One subsystem of AGORA 1.03 Actinomyces turicensis ACS-279-V-Col4, a genome-scale metabolic model of Actinomyces turicensis ACS-279-V-Col4: 7 reactions and 6 genes.

1. Alanine Racemase, EC 5.1.1.1
   L-alanine ⇌ D-alanine  (cytosol)
   Genes: 883077.3.peg.1268

2. D-alanine--D-alanine ligase (EC 6.3.2.4)
   2 D-alanine + ATP → ADP + D-Alanyl-D-alanine + H+ + phosphate  (cytosol)
   Genes: unknown gene

3. N-Acetyl-L-Aspartate Amidohydrolase, EC 3.5.1.14, 3.5.1.15
   N-acetyl-L-aspartate(2-) + H2O → acetate + L-aspartate(1-)  (cytosol)
   Genes: g.28017.CDS.1575

4. Argininosuccinate Synthase, EC 6.3.4.5
   L-aspartate(1-) + ATP + L-citrulline → AMP + N(omega)-(L-Arginino)succinate + H+ + Diphosphate  (cytosol)
   Genes: 883077.3.peg.1369

5. Argininosuccinate Lyase, EC 4.3.2.1
   N(omega)-(L-Arginino)succinate ⇌ L-argininium(1+) + Fumarate  (cytosol)
   Genes: 883077.3.peg.1367

6. L-aspartase, EC 4.3.1.1
   L-aspartate(1-) → Fumarate + Ammonium  (cytosol)
   Genes: 883077.3.peg.180

7. Aspartate Transaminase, EC 2.6.1.1
   2-Oxoglutarate + L-aspartate(1-) ⇌ L-glutamate(1-) + Oxaloacetate  (cytosol)
   Genes: 883077.3.peg.22

Subsystem: Alanine and aspartate metabolism